KBase model GCF_000828975.1: Fatty Acid Degradation
Organism: Burkholderiales bacterium GJ-E10
3 reactions and 3 genes.
The model file names no subsystems; reactions are grouped by the subsystem or pathway that their identifiers have in BiGG, VMH, KEGG or MetaCyc, so a group may be only a fragment of its pathway.

- NAD + (S)-3-Hydroxybutyryl-CoA ⇌ NADH + H+ + Acetoacetyl-CoA in the cytosol. (S)-3-Hydroxybutanoyl-CoA:NAD+ oxidoreductase (EC 1.1.1.211, 1.1.1.35), encoded by E1O_RS13130.
- 2 Acetyl-CoA ⇌ CoA + Acetoacetyl-CoA in the cytosol. Acetyl-CoA:acetyl-CoA C-acetyltransferase (EC 2.3.1.9), encoded by (E1O_RS11360 and E1O_RS13125) or (E1O_RS11360 and E1O_RS13125).
- (S)-3-Hydroxybutyryl-CoA ⇌ H2O + Crotonyl-CoA in the cytosol. (S)-3-Hydroxybutanoyl-CoA hydro-lyase (EC 4.2.1.-, 4.2.1.17, 4.2.1.55), encoded by E1O_RS13130.